Lightreactions in an organism or community that the file does not name (part 49 of 52)
Subsystem of Model Exported from COBRA Toolbox (emilpaulitz/PCM), a genome-scale metabolic model of an organism or community that the file does not name. It holds 1629 reactions and 110 genes.

1507. photosystem II (PSII_h_EXP_876), EC 1.10.3.9
   2 H2O, water [chloroplast] + 4 H+, proton [chloroplast] + 4 Photon [chloroplast] + 2 Plastoquinone-9 [chloroplast] + 0.0101535 prot_G00236 [chloroplast] + 0.00851752 prot_G00247 [chloroplast] + 0.0043989 prot_G00294 [chloroplast] + 0.00585607 prot_G00357 [chloroplast] + 0.00411388 prot_G00602 [chloroplast] + 0.00354605 prot_G00645 [chloroplast] + 0.00334461 prot_G00899 [chloroplast] + 0.0105954 prot_G00948 [chloroplast] + 0.00747528 prot_G01087 [chloroplast] + 0.0170967 prot_G01606 [chloroplast] + 0.0033811 prot_G01673 [chloroplast] + 0.0118793 prot_G01704 [chloroplast] + 0.0266649 prot_G01748 [chloroplast] + 0.0144323 prot_P56761 [chloroplast] + 0.00342562 prot_P56779 [chloroplast] + 0.00150243 prot_P56781 [chloroplast] + 0.0025454 prot_P56782 [chloroplast] + 0.00239724 prot_P56790 [chloroplast] + 0.00163125 prot_P60129 [chloroplast] + 0.00139477 prot_P61839 [chloroplast] + 0.00161446 prot_P62095 [chloroplast] + 0.00152104 prot_P62100 [chloroplast] + 0.00138054 prot_P62109 [chloroplast] + 0.00172321 prot_P62113 [chloroplast] → O2, oxygen [chloroplast] + 4 H+, proton [thylakoidLumen] + 2 Plastoquinol-9 [chloroplast]
   Genes: ATSah_0_CG10040 and ATSah_0_CG10210 and ATSah_0_CG11090 and ATSah_0_CG11100 and ATSah_0_1G15510 and ATSah_0_1G42560 and ATSah_0_1G60130 and ATSah_0_1G70900 and ATSah_0_2G15380 and ATSah_0_2G30860 and ATSah_0_3G30240 and ATSah_0_3G46130 and ATSah_0_4G14820 and AtCg00070 and AtCg00080 and AtCg00220 and AtCg00270 and AtCg00300 and AtCg00550 and AtCg00560 and AtCg00570 and AtCg00580 and AtCg00690 and AtCg00700

1508. photosystem II (PSII_h_EXP_877), EC 1.10.3.9
   2 H2O, water [chloroplast] + 4 H+, proton [chloroplast] + 4 Photon [chloroplast] + 2 Plastoquinone-9 [chloroplast] + 0.0101535 prot_G00236 [chloroplast] + 0.00851752 prot_G00247 [chloroplast] + 0.0043989 prot_G00294 [chloroplast] + 0.00585607 prot_G00357 [chloroplast] + 0.00411388 prot_G00602 [chloroplast] + 0.00354605 prot_G00645 [chloroplast] + 0.00334461 prot_G00899 [chloroplast] + 0.0105954 prot_G00948 [chloroplast] + 0.00747528 prot_G01087 [chloroplast] + 0.0033811 prot_G01701 [chloroplast] + 0.0118793 prot_G01704 [chloroplast] + 0.0170967 prot_G01712 [chloroplast] + 0.0266649 prot_G01722 [chloroplast] + 0.0144323 prot_P56761 [chloroplast] + 0.00342562 prot_P56779 [chloroplast] + 0.00150243 prot_P56781 [chloroplast] + 0.0025454 prot_P56782 [chloroplast] + 0.00239724 prot_P56790 [chloroplast] + 0.00163125 prot_P60129 [chloroplast] + 0.00139477 prot_P61839 [chloroplast] + 0.00161446 prot_P62095 [chloroplast] + 0.00152104 prot_P62100 [chloroplast] + 0.00138054 prot_P62109 [chloroplast] + 0.00172321 prot_P62113 [chloroplast] → O2, oxygen [chloroplast] + 4 H+, proton [thylakoidLumen] + 2 Plastoquinol-9 [chloroplast]
   Genes: ATSah_0_CG10040 and ATSah_0_CG10620 and ATSah_0_CG10880 and ATSah_0_CG10890 and ATSah_0_1G15510 and ATSah_0_1G42560 and ATSah_0_1G60130 and ATSah_0_1G70900 and ATSah_0_2G15380 and ATSah_0_2G30860 and ATSah_0_3G30240 and ATSah_0_3G46130 and ATSah_0_4G14820 and AtCg00070 and AtCg00080 and AtCg00220 and AtCg00270 and AtCg00300 and AtCg00550 and AtCg00560 and AtCg00570 and AtCg00580 and AtCg00690 and AtCg00700

1509. photosystem II (PSII_h_EXP_878), EC 1.10.3.9
   2 H2O, water [chloroplast] + 4 H+, proton [chloroplast] + 4 Photon [chloroplast] + 2 Plastoquinone-9 [chloroplast] + 0.0101535 prot_G00236 [chloroplast] + 0.00851752 prot_G00247 [chloroplast] + 0.0043989 prot_G00294 [chloroplast] + 0.00585607 prot_G00357 [chloroplast] + 0.00411388 prot_G00602 [chloroplast] + 0.00354605 prot_G00645 [chloroplast] + 0.00334461 prot_G00899 [chloroplast] + 0.0105954 prot_G00948 [chloroplast] + 0.00747528 prot_G01087 [chloroplast] + 0.0170967 prot_G01637 [chloroplast] + 0.0115563 prot_G01681 [chloroplast] + 0.0033811 prot_G01701 [chloroplast] + 0.0266649 prot_G01748 [chloroplast] + 0.0144323 prot_P56761 [chloroplast] + 0.00342562 prot_P56779 [chloroplast] + 0.00150243 prot_P56781 [chloroplast] + 0.0025454 prot_P56782 [chloroplast] + 0.00239724 prot_P56790 [chloroplast] + 0.00163125 prot_P60129 [chloroplast] + 0.00139477 prot_P61839 [chloroplast] + 0.00161446 prot_P62095 [chloroplast] + 0.00152104 prot_P62100 [chloroplast] + 0.00138054 prot_P62109 [chloroplast] + 0.00172321 prot_P62113 [chloroplast] → O2, oxygen [chloroplast] + 4 H+, proton [thylakoidLumen] + 2 Plastoquinol-9 [chloroplast]
   Genes: ATSah_0_CG10210 and ATSah_0_CG10340 and ATSah_0_CG10890 and ATSah_0_CG10980 and ATSah_0_1G15510 and ATSah_0_1G42560 and ATSah_0_1G60130 and ATSah_0_1G70900 and ATSah_0_2G15380 and ATSah_0_2G30860 and ATSah_0_3G30240 and ATSah_0_3G46130 and ATSah_0_4G14820 and AtCg00070 and AtCg00080 and AtCg00220 and AtCg00270 and AtCg00300 and AtCg00550 and AtCg00560 and AtCg00570 and AtCg00580 and AtCg00690 and AtCg00700

1510. photosystem II (PSII_h_EXP_879), EC 1.10.3.9
   2 H2O, water [chloroplast] + 4 H+, proton [chloroplast] + 4 Photon [chloroplast] + 2 Plastoquinone-9 [chloroplast] + 0.0101535 prot_G00236 [chloroplast] + 0.00851752 prot_G00247 [chloroplast] + 0.0043989 prot_G00294 [chloroplast] + 0.00585607 prot_G00357 [chloroplast] + 0.00411388 prot_G00602 [chloroplast] + 0.00354605 prot_G00645 [chloroplast] + 0.00334461 prot_G00899 [chloroplast] + 0.0105954 prot_G00948 [chloroplast] + 0.00747528 prot_G01087 [chloroplast] + 0.0033811 prot_G01591 [chloroplast] + 0.0115563 prot_G01681 [chloroplast] + 0.0170967 prot_G01712 [chloroplast] + 0.0266649 prot_G01748 [chloroplast] + 0.0144323 prot_P56761 [chloroplast] + 0.00342562 prot_P56779 [chloroplast] + 0.00150243 prot_P56781 [chloroplast] + 0.0025454 prot_P56782 [chloroplast] + 0.00239724 prot_P56790 [chloroplast] + 0.00163125 prot_P60129 [chloroplast] + 0.00139477 prot_P61839 [chloroplast] + 0.00161446 prot_P62095 [chloroplast] + 0.00152104 prot_P62100 [chloroplast] + 0.00138054 prot_P62109 [chloroplast] + 0.00172321 prot_P62113 [chloroplast] → O2, oxygen [chloroplast] + 4 H+, proton [thylakoidLumen] + 2 Plastoquinol-9 [chloroplast]
   Genes: ATSah_0_CG10210 and ATSah_0_CG10340 and ATSah_0_CG10880 and ATSah_0_CG10990 and ATSah_0_1G15510 and ATSah_0_1G42560 and ATSah_0_1G60130 and ATSah_0_1G70900 and ATSah_0_2G15380 and ATSah_0_2G30860 and ATSah_0_3G30240 and ATSah_0_3G46130 and ATSah_0_4G14820 and AtCg00070 and AtCg00080 and AtCg00220 and AtCg00270 and AtCg00300 and AtCg00550 and AtCg00560 and AtCg00570 and AtCg00580 and AtCg00690 and AtCg00700

1511. photosystem II (PSII_h_EXP_88), EC 1.10.3.9
   2 H2O, water [chloroplast] + 4 H+, proton [chloroplast] + 4 Photon [chloroplast] + 2 Plastoquinone-9 [chloroplast] + 0.0101535 prot_G00236 [chloroplast] + 0.00851752 prot_G00247 [chloroplast] + 0.0043989 prot_G00294 [chloroplast] + 0.00585607 prot_G00357 [chloroplast] + 0.00411388 prot_G00602 [chloroplast] + 0.00354605 prot_G00645 [chloroplast] + 0.00334461 prot_G00899 [chloroplast] + 0.00721216 prot_G00996 [chloroplast] + 0.0106338 prot_G01424 [chloroplast] + 0.0033811 prot_G01591 [chloroplast] + 0.0118793 prot_G01693 [chloroplast] + 0.0170967 prot_G01712 [chloroplast] + 0.0266649 prot_G01748 [chloroplast] + 0.0144323 prot_P56761 [chloroplast] + 0.00342562 prot_P56779 [chloroplast] + 0.00150243 prot_P56781 [chloroplast] + 0.0025454 prot_P56782 [chloroplast] + 0.00239724 prot_P56790 [chloroplast] + 0.00163125 prot_P60129 [chloroplast] + 0.00139477 prot_P61839 [chloroplast] + 0.00161446 prot_P62095 [chloroplast] + 0.00152104 prot_P62100 [chloroplast] + 0.00138054 prot_P62109 [chloroplast] + 0.00172321 prot_P62113 [chloroplast] → O2, oxygen [chloroplast] + 4 H+, proton [thylakoidLumen] + 2 Plastoquinol-9 [chloroplast]
   Genes: ATSah_0_CG10210 and ATSah_0_CG10880 and ATSah_0_CG10990 and ATSah_0_CG11420 and ATSah_0_1G15510 and ATSah_0_1G42560 and ATSah_0_1G60130 and ATSah_0_1G70900 and ATSah_0_2G15380 and ATSah_0_2G30860 and ATSah_0_3G30240 and ATSah_0_4G29200 and ATSah_0_5G64760 and AtCg00070 and AtCg00080 and AtCg00220 and AtCg00270 and AtCg00300 and AtCg00550 and AtCg00560 and AtCg00570 and AtCg00580 and AtCg00690 and AtCg00700

1512. photosystem II (PSII_h_EXP_880), EC 1.10.3.9
   2 H2O, water [chloroplast] + 4 H+, proton [chloroplast] + 4 Photon [chloroplast] + 2 Plastoquinone-9 [chloroplast] + 0.0101535 prot_G00236 [chloroplast] + 0.00851752 prot_G00247 [chloroplast] + 0.0043989 prot_G00294 [chloroplast] + 0.00585607 prot_G00357 [chloroplast] + 0.00411388 prot_G00602 [chloroplast] + 0.00354605 prot_G00645 [chloroplast] + 0.00334461 prot_G00899 [chloroplast] + 0.0105954 prot_G00948 [chloroplast] + 0.00747528 prot_G01087 [chloroplast] + 0.0266649 prot_G01579 [chloroplast] + 0.0118793 prot_G01662 [chloroplast] + 0.0033811 prot_G01701 [chloroplast] + 0.0170967 prot_G01712 [chloroplast] + 0.0144323 prot_P56761 [chloroplast] + 0.00342562 prot_P56779 [chloroplast] + 0.00150243 prot_P56781 [chloroplast] + 0.0025454 prot_P56782 [chloroplast] + 0.00239724 prot_P56790 [chloroplast] + 0.00163125 prot_P60129 [chloroplast] + 0.00139477 prot_P61839 [chloroplast] + 0.00161446 prot_P62095 [chloroplast] + 0.00152104 prot_P62100 [chloroplast] + 0.00138054 prot_P62109 [chloroplast] + 0.00172321 prot_P62113 [chloroplast] → O2, oxygen [chloroplast] + 4 H+, proton [thylakoidLumen] + 2 Plastoquinol-9 [chloroplast]
   Genes: ATSah_0_CG10150 and ATSah_0_CG10480 and ATSah_0_CG10880 and ATSah_0_CG10890 and ATSah_0_1G15510 and ATSah_0_1G42560 and ATSah_0_1G60130 and ATSah_0_1G70900 and ATSah_0_2G15380 and ATSah_0_2G30860 and ATSah_0_3G30240 and ATSah_0_3G46130 and ATSah_0_4G14820 and AtCg00070 and AtCg00080 and AtCg00220 and AtCg00270 and AtCg00300 and AtCg00550 and AtCg00560 and AtCg00570 and AtCg00580 and AtCg00690 and AtCg00700

1513. photosystem II (PSII_h_EXP_881), EC 1.10.3.9
   2 H2O, water [chloroplast] + 4 H+, proton [chloroplast] + 4 Photon [chloroplast] + 2 Plastoquinone-9 [chloroplast] + 0.0101535 prot_G00236 [chloroplast] + 0.00851752 prot_G00247 [chloroplast] + 0.0043989 prot_G00294 [chloroplast] + 0.00585607 prot_G00357 [chloroplast] + 0.00411388 prot_G00602 [chloroplast] + 0.00354605 prot_G00645 [chloroplast] + 0.00334461 prot_G00899 [chloroplast] + 0.0105954 prot_G00948 [chloroplast] + 0.00747528 prot_G01087 [chloroplast] + 0.0266649 prot_G01579 [chloroplast] + 0.0170967 prot_G01637 [chloroplast] + 0.0033811 prot_G01701 [chloroplast] + 0.0118793 prot_G01704 [chloroplast] + 0.0144323 prot_P56761 [chloroplast] + 0.00342562 prot_P56779 [chloroplast] + 0.00150243 prot_P56781 [chloroplast] + 0.0025454 prot_P56782 [chloroplast] + 0.00239724 prot_P56790 [chloroplast] + 0.00163125 prot_P60129 [chloroplast] + 0.00139477 prot_P61839 [chloroplast] + 0.00161446 prot_P62095 [chloroplast] + 0.00152104 prot_P62100 [chloroplast] + 0.00138054 prot_P62109 [chloroplast] + 0.00172321 prot_P62113 [chloroplast] → O2, oxygen [chloroplast] + 4 H+, proton [thylakoidLumen] + 2 Plastoquinol-9 [chloroplast]
   Genes: ATSah_0_CG10040 and ATSah_0_CG10480 and ATSah_0_CG10890 and ATSah_0_CG10980 and ATSah_0_1G15510 and ATSah_0_1G42560 and ATSah_0_1G60130 and ATSah_0_1G70900 and ATSah_0_2G15380 and ATSah_0_2G30860 and ATSah_0_3G30240 and ATSah_0_3G46130 and ATSah_0_4G14820 and AtCg00070 and AtCg00080 and AtCg00220 and AtCg00270 and AtCg00300 and AtCg00550 and AtCg00560 and AtCg00570 and AtCg00580 and AtCg00690 and AtCg00700

1514. photosystem II (PSII_h_EXP_882), EC 1.10.3.9
   2 H2O, water [chloroplast] + 4 H+, proton [chloroplast] + 4 Photon [chloroplast] + 2 Plastoquinone-9 [chloroplast] + 0.0101535 prot_G00236 [chloroplast] + 0.00851752 prot_G00247 [chloroplast] + 0.0043989 prot_G00294 [chloroplast] + 0.00585607 prot_G00357 [chloroplast] + 0.00411388 prot_G00602 [chloroplast] + 0.00354605 prot_G00645 [chloroplast] + 0.00334461 prot_G00899 [chloroplast] + 0.0105954 prot_G00948 [chloroplast] + 0.00747528 prot_G01087 [chloroplast] + 0.0266649 prot_G01579 [chloroplast] + 0.0033811 prot_G01591 [chloroplast] + 0.0118793 prot_G01704 [chloroplast] + 0.0170967 prot_G01712 [chloroplast] + 0.0144323 prot_P56761 [chloroplast] + 0.00342562 prot_P56779 [chloroplast] + 0.00150243 prot_P56781 [chloroplast] + 0.0025454 prot_P56782 [chloroplast] + 0.00239724 prot_P56790 [chloroplast] + 0.00163125 prot_P60129 [chloroplast] + 0.00139477 prot_P61839 [chloroplast] + 0.00161446 prot_P62095 [chloroplast] + 0.00152104 prot_P62100 [chloroplast] + 0.00138054 prot_P62109 [chloroplast] + 0.00172321 prot_P62113 [chloroplast] → O2, oxygen [chloroplast] + 4 H+, proton [thylakoidLumen] + 2 Plastoquinol-9 [chloroplast]
   Genes: ATSah_0_CG10040 and ATSah_0_CG10480 and ATSah_0_CG10880 and ATSah_0_CG10990 and ATSah_0_1G15510 and ATSah_0_1G42560 and ATSah_0_1G60130 and ATSah_0_1G70900 and ATSah_0_2G15380 and ATSah_0_2G30860 and ATSah_0_3G30240 and ATSah_0_3G46130 and ATSah_0_4G14820 and AtCg00070 and AtCg00080 and AtCg00220 and AtCg00270 and AtCg00300 and AtCg00550 and AtCg00560 and AtCg00570 and AtCg00580 and AtCg00690 and AtCg00700

1515. photosystem II (PSII_h_EXP_883), EC 1.10.3.9
   2 H2O, water [chloroplast] + 4 H+, proton [chloroplast] + 4 Photon [chloroplast] + 2 Plastoquinone-9 [chloroplast] + 0.0101535 prot_G00236 [chloroplast] + 0.00851752 prot_G00247 [chloroplast] + 0.0043989 prot_G00294 [chloroplast] + 0.00585607 prot_G00357 [chloroplast] + 0.00411388 prot_G00602 [chloroplast] + 0.00354605 prot_G00645 [chloroplast] + 0.00334461 prot_G00899 [chloroplast] + 0.0105954 prot_G00948 [chloroplast] + 0.00747528 prot_G01087 [chloroplast] + 0.0266649 prot_G01623 [chloroplast] + 0.0033811 prot_G01701 [chloroplast] + 0.0118793 prot_G01704 [chloroplast] + 0.0170967 prot_G01712 [chloroplast] + 0.0144323 prot_P56761 [chloroplast] + 0.00342562 prot_P56779 [chloroplast] + 0.00150243 prot_P56781 [chloroplast] + 0.0025454 prot_P56782 [chloroplast] + 0.00239724 prot_P56790 [chloroplast] + 0.00163125 prot_P60129 [chloroplast] + 0.00139477 prot_P61839 [chloroplast] + 0.00161446 prot_P62095 [chloroplast] + 0.00152104 prot_P62100 [chloroplast] + 0.00138054 prot_P62109 [chloroplast] + 0.00172321 prot_P62113 [chloroplast] → O2, oxygen [chloroplast] + 4 H+, proton [thylakoidLumen] + 2 Plastoquinol-9 [chloroplast]
   Genes: ATSah_0_CG10040 and ATSah_0_CG10560 and ATSah_0_CG10880 and ATSah_0_CG10890 and ATSah_0_1G15510 and ATSah_0_1G42560 and ATSah_0_1G60130 and ATSah_0_1G70900 and ATSah_0_2G15380 and ATSah_0_2G30860 and ATSah_0_3G30240 and ATSah_0_3G46130 and ATSah_0_4G14820 and AtCg00070 and AtCg00080 and AtCg00220 and AtCg00270 and AtCg00300 and AtCg00550 and AtCg00560 and AtCg00570 and AtCg00580 and AtCg00690 and AtCg00700

1516. photosystem II (PSII_h_EXP_884), EC 1.10.3.9
   2 H2O, water [chloroplast] + 4 H+, proton [chloroplast] + 4 Photon [chloroplast] + 2 Plastoquinone-9 [chloroplast] + 0.0101535 prot_G00236 [chloroplast] + 0.00851752 prot_G00247 [chloroplast] + 0.0043989 prot_G00294 [chloroplast] + 0.00585607 prot_G00357 [chloroplast] + 0.00411388 prot_G00602 [chloroplast] + 0.00354605 prot_G00645 [chloroplast] + 0.00334461 prot_G00899 [chloroplast] + 0.0105954 prot_G00948 [chloroplast] + 0.00747528 prot_G01087 [chloroplast] + 0.0170967 prot_G01606 [chloroplast] + 0.0118793 prot_G01662 [chloroplast] + 0.0033811 prot_G01701 [chloroplast] + 0.0266649 prot_G01748 [chloroplast] + 0.0144323 prot_P56761 [chloroplast] + 0.00342562 prot_P56779 [chloroplast] + 0.00150243 prot_P56781 [chloroplast] + 0.0025454 prot_P56782 [chloroplast] + 0.00239724 prot_P56790 [chloroplast] + 0.00163125 prot_P60129 [chloroplast] + 0.00139477 prot_P61839 [chloroplast] + 0.00161446 prot_P62095 [chloroplast] + 0.00152104 prot_P62100 [chloroplast] + 0.00138054 prot_P62109 [chloroplast] + 0.00172321 prot_P62113 [chloroplast] → O2, oxygen [chloroplast] + 4 H+, proton [thylakoidLumen] + 2 Plastoquinol-9 [chloroplast]
   Genes: ATSah_0_CG10150 and ATSah_0_CG10210 and ATSah_0_CG10890 and ATSah_0_CG11090 and ATSah_0_1G15510 and ATSah_0_1G42560 and ATSah_0_1G60130 and ATSah_0_1G70900 and ATSah_0_2G15380 and ATSah_0_2G30860 and ATSah_0_3G30240 and ATSah_0_3G46130 and ATSah_0_4G14820 and AtCg00070 and AtCg00080 and AtCg00220 and AtCg00270 and AtCg00300 and AtCg00550 and AtCg00560 and AtCg00570 and AtCg00580 and AtCg00690 and AtCg00700

1517. photosystem II (PSII_h_EXP_885), EC 1.10.3.9
   2 H2O, water [chloroplast] + 4 H+, proton [chloroplast] + 4 Photon [chloroplast] + 2 Plastoquinone-9 [chloroplast] + 0.0101535 prot_G00236 [chloroplast] + 0.00851752 prot_G00247 [chloroplast] + 0.0043989 prot_G00294 [chloroplast] + 0.00585607 prot_G00357 [chloroplast] + 0.00411388 prot_G00602 [chloroplast] + 0.00354605 prot_G00645 [chloroplast] + 0.00334461 prot_G00899 [chloroplast] + 0.0105954 prot_G00948 [chloroplast] + 0.00747528 prot_G01087 [chloroplast] + 0.0118793 prot_G01662 [chloroplast] + 0.0033811 prot_G01673 [chloroplast] + 0.0170967 prot_G01712 [chloroplast] + 0.0266649 prot_G01748 [chloroplast] + 0.0144323 prot_P56761 [chloroplast] + 0.00342562 prot_P56779 [chloroplast] + 0.00150243 prot_P56781 [chloroplast] + 0.0025454 prot_P56782 [chloroplast] + 0.00239724 prot_P56790 [chloroplast] + 0.00163125 prot_P60129 [chloroplast] + 0.00139477 prot_P61839 [chloroplast] + 0.00161446 prot_P62095 [chloroplast] + 0.00152104 prot_P62100 [chloroplast] + 0.00138054 prot_P62109 [chloroplast] + 0.00172321 prot_P62113 [chloroplast] → O2, oxygen [chloroplast] + 4 H+, proton [thylakoidLumen] + 2 Plastoquinol-9 [chloroplast]
   Genes: ATSah_0_CG10150 and ATSah_0_CG10210 and ATSah_0_CG10880 and ATSah_0_CG11100 and ATSah_0_1G15510 and ATSah_0_1G42560 and ATSah_0_1G60130 and ATSah_0_1G70900 and ATSah_0_2G15380 and ATSah_0_2G30860 and ATSah_0_3G30240 and ATSah_0_3G46130 and ATSah_0_4G14820 and AtCg00070 and AtCg00080 and AtCg00220 and AtCg00270 and AtCg00300 and AtCg00550 and AtCg00560 and AtCg00570 and AtCg00580 and AtCg00690 and AtCg00700

1518. photosystem II (PSII_h_EXP_886), EC 1.10.3.9
   2 H2O, water [chloroplast] + 4 H+, proton [chloroplast] + 4 Photon [chloroplast] + 2 Plastoquinone-9 [chloroplast] + 0.0101535 prot_G00236 [chloroplast] + 0.00851752 prot_G00247 [chloroplast] + 0.0043989 prot_G00294 [chloroplast] + 0.00585607 prot_G00357 [chloroplast] + 0.00411388 prot_G00602 [chloroplast] + 0.00354605 prot_G00645 [chloroplast] + 0.00334461 prot_G00899 [chloroplast] + 0.0105954 prot_G00948 [chloroplast] + 0.00747528 prot_G01087 [chloroplast] + 0.0033811 prot_G01591 [chloroplast] + 0.0170967 prot_G01637 [chloroplast] + 0.0118793 prot_G01662 [chloroplast] + 0.0266649 prot_G01748 [chloroplast] + 0.0144323 prot_P56761 [chloroplast] + 0.00342562 prot_P56779 [chloroplast] + 0.00150243 prot_P56781 [chloroplast] + 0.0025454 prot_P56782 [chloroplast] + 0.00239724 prot_P56790 [chloroplast] + 0.00163125 prot_P60129 [chloroplast] + 0.00139477 prot_P61839 [chloroplast] + 0.00161446 prot_P62095 [chloroplast] + 0.00152104 prot_P62100 [chloroplast] + 0.00138054 prot_P62109 [chloroplast] + 0.00172321 prot_P62113 [chloroplast] → O2, oxygen [chloroplast] + 4 H+, proton [thylakoidLumen] + 2 Plastoquinol-9 [chloroplast]
   Genes: ATSah_0_CG10150 and ATSah_0_CG10210 and ATSah_0_CG10980 and ATSah_0_CG10990 and ATSah_0_1G15510 and ATSah_0_1G42560 and ATSah_0_1G60130 and ATSah_0_1G70900 and ATSah_0_2G15380 and ATSah_0_2G30860 and ATSah_0_3G30240 and ATSah_0_3G46130 and ATSah_0_4G14820 and AtCg00070 and AtCg00080 and AtCg00220 and AtCg00270 and AtCg00300 and AtCg00550 and AtCg00560 and AtCg00570 and AtCg00580 and AtCg00690 and AtCg00700

1519. photosystem II (PSII_h_EXP_887), EC 1.10.3.9
   2 H2O, water [chloroplast] + 4 H+, proton [chloroplast] + 4 Photon [chloroplast] + 2 Plastoquinone-9 [chloroplast] + 0.0101535 prot_G00236 [chloroplast] + 0.00851752 prot_G00247 [chloroplast] + 0.0043989 prot_G00294 [chloroplast] + 0.00585607 prot_G00357 [chloroplast] + 0.00411388 prot_G00602 [chloroplast] + 0.00354605 prot_G00645 [chloroplast] + 0.00334461 prot_G00899 [chloroplast] + 0.0105954 prot_G00948 [chloroplast] + 0.00747528 prot_G01087 [chloroplast] + 0.0033811 prot_G01591 [chloroplast] + 0.0170967 prot_G01606 [chloroplast] + 0.0118793 prot_G01704 [chloroplast] + 0.0266649 prot_G01748 [chloroplast] + 0.0144323 prot_P56761 [chloroplast] + 0.00342562 prot_P56779 [chloroplast] + 0.00150243 prot_P56781 [chloroplast] + 0.0025454 prot_P56782 [chloroplast] + 0.00239724 prot_P56790 [chloroplast] + 0.00163125 prot_P60129 [chloroplast] + 0.00139477 prot_P61839 [chloroplast] + 0.00161446 prot_P62095 [chloroplast] + 0.00152104 prot_P62100 [chloroplast] + 0.00138054 prot_P62109 [chloroplast] + 0.00172321 prot_P62113 [chloroplast] → O2, oxygen [chloroplast] + 4 H+, proton [thylakoidLumen] + 2 Plastoquinol-9 [chloroplast]
   Genes: ATSah_0_CG10040 and ATSah_0_CG10210 and ATSah_0_CG10990 and ATSah_0_CG11090 and ATSah_0_1G15510 and ATSah_0_1G42560 and ATSah_0_1G60130 and ATSah_0_1G70900 and ATSah_0_2G15380 and ATSah_0_2G30860 and ATSah_0_3G30240 and ATSah_0_3G46130 and ATSah_0_4G14820 and AtCg00070 and AtCg00080 and AtCg00220 and AtCg00270 and AtCg00300 and AtCg00550 and AtCg00560 and AtCg00570 and AtCg00580 and AtCg00690 and AtCg00700

1520. photosystem II (PSII_h_EXP_888), EC 1.10.3.9
   2 H2O, water [chloroplast] + 4 H+, proton [chloroplast] + 4 Photon [chloroplast] + 2 Plastoquinone-9 [chloroplast] + 0.0101535 prot_G00236 [chloroplast] + 0.00851752 prot_G00247 [chloroplast] + 0.0043989 prot_G00294 [chloroplast] + 0.00585607 prot_G00357 [chloroplast] + 0.00411388 prot_G00602 [chloroplast] + 0.00354605 prot_G00645 [chloroplast] + 0.00334461 prot_G00899 [chloroplast] + 0.0105954 prot_G00948 [chloroplast] + 0.00747528 prot_G01087 [chloroplast] + 0.0170967 prot_G01637 [chloroplast] + 0.0033811 prot_G01673 [chloroplast] + 0.0118793 prot_G01704 [chloroplast] + 0.0266649 prot_G01748 [chloroplast] + 0.0144323 prot_P56761 [chloroplast] + 0.00342562 prot_P56779 [chloroplast] + 0.00150243 prot_P56781 [chloroplast] + 0.0025454 prot_P56782 [chloroplast] + 0.00239724 prot_P56790 [chloroplast] + 0.00163125 prot_P60129 [chloroplast] + 0.00139477 prot_P61839 [chloroplast] + 0.00161446 prot_P62095 [chloroplast] + 0.00152104 prot_P62100 [chloroplast] + 0.00138054 prot_P62109 [chloroplast] + 0.00172321 prot_P62113 [chloroplast] → O2, oxygen [chloroplast] + 4 H+, proton [thylakoidLumen] + 2 Plastoquinol-9 [chloroplast]
   Genes: ATSah_0_CG10040 and ATSah_0_CG10210 and ATSah_0_CG10980 and ATSah_0_CG11100 and ATSah_0_1G15510 and ATSah_0_1G42560 and ATSah_0_1G60130 and ATSah_0_1G70900 and ATSah_0_2G15380 and ATSah_0_2G30860 and ATSah_0_3G30240 and ATSah_0_3G46130 and ATSah_0_4G14820 and AtCg00070 and AtCg00080 and AtCg00220 and AtCg00270 and AtCg00300 and AtCg00550 and AtCg00560 and AtCg00570 and AtCg00580 and AtCg00690 and AtCg00700

1521. photosystem II (PSII_h_EXP_889), EC 1.10.3.9
   2 H2O, water [chloroplast] + 4 H+, proton [chloroplast] + 4 Photon [chloroplast] + 2 Plastoquinone-9 [chloroplast] + 0.0101535 prot_G00236 [chloroplast] + 0.00851752 prot_G00247 [chloroplast] + 0.0043989 prot_G00294 [chloroplast] + 0.00585607 prot_G00357 [chloroplast] + 0.00411388 prot_G00602 [chloroplast] + 0.00354605 prot_G00645 [chloroplast] + 0.00334461 prot_G00899 [chloroplast] + 0.0105954 prot_G00948 [chloroplast] + 0.00747528 prot_G01087 [chloroplast] + 0.0115563 prot_G01681 [chloroplast] + 0.0033811 prot_G01701 [chloroplast] + 0.0170967 prot_G01712 [chloroplast] + 0.0266649 prot_G01748 [chloroplast] + 0.0144323 prot_P56761 [chloroplast] + 0.00342562 prot_P56779 [chloroplast] + 0.00150243 prot_P56781 [chloroplast] + 0.0025454 prot_P56782 [chloroplast] + 0.00239724 prot_P56790 [chloroplast] + 0.00163125 prot_P60129 [chloroplast] + 0.00139477 prot_P61839 [chloroplast] + 0.00161446 prot_P62095 [chloroplast] + 0.00152104 prot_P62100 [chloroplast] + 0.00138054 prot_P62109 [chloroplast] + 0.00172321 prot_P62113 [chloroplast] → O2, oxygen [chloroplast] + 4 H+, proton [thylakoidLumen] + 2 Plastoquinol-9 [chloroplast]
   Genes: ATSah_0_CG10210 and ATSah_0_CG10340 and ATSah_0_CG10880 and ATSah_0_CG10890 and ATSah_0_1G15510 and ATSah_0_1G42560 and ATSah_0_1G60130 and ATSah_0_1G70900 and ATSah_0_2G15380 and ATSah_0_2G30860 and ATSah_0_3G30240 and ATSah_0_3G46130 and ATSah_0_4G14820 and AtCg00070 and AtCg00080 and AtCg00220 and AtCg00270 and AtCg00300 and AtCg00550 and AtCg00560 and AtCg00570 and AtCg00580 and AtCg00690 and AtCg00700

1522. photosystem II (PSII_h_EXP_89), EC 1.10.3.9
   2 H2O, water [chloroplast] + 4 H+, proton [chloroplast] + 4 Photon [chloroplast] + 2 Plastoquinone-9 [chloroplast] + 0.0101535 prot_G00236 [chloroplast] + 0.00851752 prot_G00247 [chloroplast] + 0.0043989 prot_G00294 [chloroplast] + 0.00585607 prot_G00357 [chloroplast] + 0.00411388 prot_G00602 [chloroplast] + 0.00354605 prot_G00645 [chloroplast] + 0.00334461 prot_G00899 [chloroplast] + 0.00721216 prot_G00996 [chloroplast] + 0.0106338 prot_G01424 [chloroplast] + 0.0118793 prot_G01693 [chloroplast] + 0.0033811 prot_G01701 [chloroplast] + 0.0170967 prot_G01712 [chloroplast] + 0.0266649 prot_G01748 [chloroplast] + 0.0144323 prot_P56761 [chloroplast] + 0.00342562 prot_P56779 [chloroplast] + 0.00150243 prot_P56781 [chloroplast] + 0.0025454 prot_P56782 [chloroplast] + 0.00239724 prot_P56790 [chloroplast] + 0.00163125 prot_P60129 [chloroplast] + 0.00139477 prot_P61839 [chloroplast] + 0.00161446 prot_P62095 [chloroplast] + 0.00152104 prot_P62100 [chloroplast] + 0.00138054 prot_P62109 [chloroplast] + 0.00172321 prot_P62113 [chloroplast] → O2, oxygen [chloroplast] + 4 H+, proton [thylakoidLumen] + 2 Plastoquinol-9 [chloroplast]
   Genes: ATSah_0_CG10210 and ATSah_0_CG10880 and ATSah_0_CG10890 and ATSah_0_CG11420 and ATSah_0_1G15510 and ATSah_0_1G42560 and ATSah_0_1G60130 and ATSah_0_1G70900 and ATSah_0_2G15380 and ATSah_0_2G30860 and ATSah_0_3G30240 and ATSah_0_4G29200 and ATSah_0_5G64760 and AtCg00070 and AtCg00080 and AtCg00220 and AtCg00270 and AtCg00300 and AtCg00550 and AtCg00560 and AtCg00570 and AtCg00580 and AtCg00690 and AtCg00700

1523. photosystem II (PSII_h_EXP_890), EC 1.10.3.9
   2 H2O, water [chloroplast] + 4 H+, proton [chloroplast] + 4 Photon [chloroplast] + 2 Plastoquinone-9 [chloroplast] + 0.0101535 prot_G00236 [chloroplast] + 0.00851752 prot_G00247 [chloroplast] + 0.0043989 prot_G00294 [chloroplast] + 0.00585607 prot_G00357 [chloroplast] + 0.00411388 prot_G00602 [chloroplast] + 0.00354605 prot_G00645 [chloroplast] + 0.00334461 prot_G00899 [chloroplast] + 0.0105954 prot_G00948 [chloroplast] + 0.00747528 prot_G01087 [chloroplast] + 0.0266649 prot_G01579 [chloroplast] + 0.0033811 prot_G01701 [chloroplast] + 0.0118793 prot_G01704 [chloroplast] + 0.0170967 prot_G01712 [chloroplast] + 0.0144323 prot_P56761 [chloroplast] + 0.00342562 prot_P56779 [chloroplast] + 0.00150243 prot_P56781 [chloroplast] + 0.0025454 prot_P56782 [chloroplast] + 0.00239724 prot_P56790 [chloroplast] + 0.00163125 prot_P60129 [chloroplast] + 0.00139477 prot_P61839 [chloroplast] + 0.00161446 prot_P62095 [chloroplast] + 0.00152104 prot_P62100 [chloroplast] + 0.00138054 prot_P62109 [chloroplast] + 0.00172321 prot_P62113 [chloroplast] → O2, oxygen [chloroplast] + 4 H+, proton [thylakoidLumen] + 2 Plastoquinol-9 [chloroplast]
   Genes: ATSah_0_CG10040 and ATSah_0_CG10480 and ATSah_0_CG10880 and ATSah_0_CG10890 and ATSah_0_1G15510 and ATSah_0_1G42560 and ATSah_0_1G60130 and ATSah_0_1G70900 and ATSah_0_2G15380 and ATSah_0_2G30860 and ATSah_0_3G30240 and ATSah_0_3G46130 and ATSah_0_4G14820 and AtCg00070 and AtCg00080 and AtCg00220 and AtCg00270 and AtCg00300 and AtCg00550 and AtCg00560 and AtCg00570 and AtCg00580 and AtCg00690 and AtCg00700

1524. photosystem II (PSII_h_EXP_891), EC 1.10.3.9
   2 H2O, water [chloroplast] + 4 H+, proton [chloroplast] + 4 Photon [chloroplast] + 2 Plastoquinone-9 [chloroplast] + 0.0101535 prot_G00236 [chloroplast] + 0.00851752 prot_G00247 [chloroplast] + 0.0043989 prot_G00294 [chloroplast] + 0.00585607 prot_G00357 [chloroplast] + 0.00411388 prot_G00602 [chloroplast] + 0.00354605 prot_G00645 [chloroplast] + 0.00334461 prot_G00899 [chloroplast] + 0.0105954 prot_G00948 [chloroplast] + 0.00747528 prot_G01087 [chloroplast] + 0.0170967 prot_G01637 [chloroplast] + 0.0118793 prot_G01662 [chloroplast] + 0.0033811 prot_G01701 [chloroplast] + 0.0266649 prot_G01748 [chloroplast] + 0.0144323 prot_P56761 [chloroplast] + 0.00342562 prot_P56779 [chloroplast] + 0.00150243 prot_P56781 [chloroplast] + 0.0025454 prot_P56782 [chloroplast] + 0.00239724 prot_P56790 [chloroplast] + 0.00163125 prot_P60129 [chloroplast] + 0.00139477 prot_P61839 [chloroplast] + 0.00161446 prot_P62095 [chloroplast] + 0.00152104 prot_P62100 [chloroplast] + 0.00138054 prot_P62109 [chloroplast] + 0.00172321 prot_P62113 [chloroplast] → O2, oxygen [chloroplast] + 4 H+, proton [thylakoidLumen] + 2 Plastoquinol-9 [chloroplast]
   Genes: ATSah_0_CG10150 and ATSah_0_CG10210 and ATSah_0_CG10890 and ATSah_0_CG10980 and ATSah_0_1G15510 and ATSah_0_1G42560 and ATSah_0_1G60130 and ATSah_0_1G70900 and ATSah_0_2G15380 and ATSah_0_2G30860 and ATSah_0_3G30240 and ATSah_0_3G46130 and ATSah_0_4G14820 and AtCg00070 and AtCg00080 and AtCg00220 and AtCg00270 and AtCg00300 and AtCg00550 and AtCg00560 and AtCg00570 and AtCg00580 and AtCg00690 and AtCg00700

1525. photosystem II (PSII_h_EXP_892), EC 1.10.3.9
   2 H2O, water [chloroplast] + 4 H+, proton [chloroplast] + 4 Photon [chloroplast] + 2 Plastoquinone-9 [chloroplast] + 0.0101535 prot_G00236 [chloroplast] + 0.00851752 prot_G00247 [chloroplast] + 0.0043989 prot_G00294 [chloroplast] + 0.00585607 prot_G00357 [chloroplast] + 0.00411388 prot_G00602 [chloroplast] + 0.00354605 prot_G00645 [chloroplast] + 0.00334461 prot_G00899 [chloroplast] + 0.0105954 prot_G00948 [chloroplast] + 0.00747528 prot_G01087 [chloroplast] + 0.0033811 prot_G01591 [chloroplast] + 0.0118793 prot_G01662 [chloroplast] + 0.0170967 prot_G01712 [chloroplast] + 0.0266649 prot_G01748 [chloroplast] + 0.0144323 prot_P56761 [chloroplast] + 0.00342562 prot_P56779 [chloroplast] + 0.00150243 prot_P56781 [chloroplast] + 0.0025454 prot_P56782 [chloroplast] + 0.00239724 prot_P56790 [chloroplast] + 0.00163125 prot_P60129 [chloroplast] + 0.00139477 prot_P61839 [chloroplast] + 0.00161446 prot_P62095 [chloroplast] + 0.00152104 prot_P62100 [chloroplast] + 0.00138054 prot_P62109 [chloroplast] + 0.00172321 prot_P62113 [chloroplast] → O2, oxygen [chloroplast] + 4 H+, proton [thylakoidLumen] + 2 Plastoquinol-9 [chloroplast]
   Genes: ATSah_0_CG10150 and ATSah_0_CG10210 and ATSah_0_CG10880 and ATSah_0_CG10990 and ATSah_0_1G15510 and ATSah_0_1G42560 and ATSah_0_1G60130 and ATSah_0_1G70900 and ATSah_0_2G15380 and ATSah_0_2G30860 and ATSah_0_3G30240 and ATSah_0_3G46130 and ATSah_0_4G14820 and AtCg00070 and AtCg00080 and AtCg00220 and AtCg00270 and AtCg00300 and AtCg00550 and AtCg00560 and AtCg00570 and AtCg00580 and AtCg00690 and AtCg00700

1526. photosystem II (PSII_h_EXP_893), EC 1.10.3.9
   2 H2O, water [chloroplast] + 4 H+, proton [chloroplast] + 4 Photon [chloroplast] + 2 Plastoquinone-9 [chloroplast] + 0.0101535 prot_G00236 [chloroplast] + 0.00851752 prot_G00247 [chloroplast] + 0.0043989 prot_G00294 [chloroplast] + 0.00585607 prot_G00357 [chloroplast] + 0.00411388 prot_G00602 [chloroplast] + 0.00354605 prot_G00645 [chloroplast] + 0.00334461 prot_G00899 [chloroplast] + 0.0105954 prot_G00948 [chloroplast] + 0.00747528 prot_G01087 [chloroplast] + 0.0170967 prot_G01606 [chloroplast] + 0.0033811 prot_G01701 [chloroplast] + 0.0118793 prot_G01704 [chloroplast] + 0.0266649 prot_G01748 [chloroplast] + 0.0144323 prot_P56761 [chloroplast] + 0.00342562 prot_P56779 [chloroplast] + 0.00150243 prot_P56781 [chloroplast] + 0.0025454 prot_P56782 [chloroplast] + 0.00239724 prot_P56790 [chloroplast] + 0.00163125 prot_P60129 [chloroplast] + 0.00139477 prot_P61839 [chloroplast] + 0.00161446 prot_P62095 [chloroplast] + 0.00152104 prot_P62100 [chloroplast] + 0.00138054 prot_P62109 [chloroplast] + 0.00172321 prot_P62113 [chloroplast] → O2, oxygen [chloroplast] + 4 H+, proton [thylakoidLumen] + 2 Plastoquinol-9 [chloroplast]
   Genes: ATSah_0_CG10040 and ATSah_0_CG10210 and ATSah_0_CG10890 and ATSah_0_CG11090 and ATSah_0_1G15510 and ATSah_0_1G42560 and ATSah_0_1G60130 and ATSah_0_1G70900 and ATSah_0_2G15380 and ATSah_0_2G30860 and ATSah_0_3G30240 and ATSah_0_3G46130 and ATSah_0_4G14820 and AtCg00070 and AtCg00080 and AtCg00220 and AtCg00270 and AtCg00300 and AtCg00550 and AtCg00560 and AtCg00570 and AtCg00580 and AtCg00690 and AtCg00700

1527. photosystem II (PSII_h_EXP_894), EC 1.10.3.9
   2 H2O, water [chloroplast] + 4 H+, proton [chloroplast] + 4 Photon [chloroplast] + 2 Plastoquinone-9 [chloroplast] + 0.0101535 prot_G00236 [chloroplast] + 0.00851752 prot_G00247 [chloroplast] + 0.0043989 prot_G00294 [chloroplast] + 0.00585607 prot_G00357 [chloroplast] + 0.00411388 prot_G00602 [chloroplast] + 0.00354605 prot_G00645 [chloroplast] + 0.00334461 prot_G00899 [chloroplast] + 0.0105954 prot_G00948 [chloroplast] + 0.00747528 prot_G01087 [chloroplast] + 0.0033811 prot_G01673 [chloroplast] + 0.0118793 prot_G01704 [chloroplast] + 0.0170967 prot_G01712 [chloroplast] + 0.0266649 prot_G01748 [chloroplast] + 0.0144323 prot_P56761 [chloroplast] + 0.00342562 prot_P56779 [chloroplast] + 0.00150243 prot_P56781 [chloroplast] + 0.0025454 prot_P56782 [chloroplast] + 0.00239724 prot_P56790 [chloroplast] + 0.00163125 prot_P60129 [chloroplast] + 0.00139477 prot_P61839 [chloroplast] + 0.00161446 prot_P62095 [chloroplast] + 0.00152104 prot_P62100 [chloroplast] + 0.00138054 prot_P62109 [chloroplast] + 0.00172321 prot_P62113 [chloroplast] → O2, oxygen [chloroplast] + 4 H+, proton [thylakoidLumen] + 2 Plastoquinol-9 [chloroplast]
   Genes: ATSah_0_CG10040 and ATSah_0_CG10210 and ATSah_0_CG10880 and ATSah_0_CG11100 and ATSah_0_1G15510 and ATSah_0_1G42560 and ATSah_0_1G60130 and ATSah_0_1G70900 and ATSah_0_2G15380 and ATSah_0_2G30860 and ATSah_0_3G30240 and ATSah_0_3G46130 and ATSah_0_4G14820 and AtCg00070 and AtCg00080 and AtCg00220 and AtCg00270 and AtCg00300 and AtCg00550 and AtCg00560 and AtCg00570 and AtCg00580 and AtCg00690 and AtCg00700

1528. photosystem II (PSII_h_EXP_895), EC 1.10.3.9
   2 H2O, water [chloroplast] + 4 H+, proton [chloroplast] + 4 Photon [chloroplast] + 2 Plastoquinone-9 [chloroplast] + 0.0101535 prot_G00236 [chloroplast] + 0.00851752 prot_G00247 [chloroplast] + 0.0043989 prot_G00294 [chloroplast] + 0.00585607 prot_G00357 [chloroplast] + 0.00411388 prot_G00602 [chloroplast] + 0.00354605 prot_G00645 [chloroplast] + 0.00334461 prot_G00899 [chloroplast] + 0.0105954 prot_G00948 [chloroplast] + 0.00747528 prot_G01087 [chloroplast] + 0.0033811 prot_G01591 [chloroplast] + 0.0170967 prot_G01637 [chloroplast] + 0.0118793 prot_G01704 [chloroplast] + 0.0266649 prot_G01748 [chloroplast] + 0.0144323 prot_P56761 [chloroplast] + 0.00342562 prot_P56779 [chloroplast] + 0.00150243 prot_P56781 [chloroplast] + 0.0025454 prot_P56782 [chloroplast] + 0.00239724 prot_P56790 [chloroplast] + 0.00163125 prot_P60129 [chloroplast] + 0.00139477 prot_P61839 [chloroplast] + 0.00161446 prot_P62095 [chloroplast] + 0.00152104 prot_P62100 [chloroplast] + 0.00138054 prot_P62109 [chloroplast] + 0.00172321 prot_P62113 [chloroplast] → O2, oxygen [chloroplast] + 4 H+, proton [thylakoidLumen] + 2 Plastoquinol-9 [chloroplast]
   Genes: ATSah_0_CG10040 and ATSah_0_CG10210 and ATSah_0_CG10980 and ATSah_0_CG10990 and ATSah_0_1G15510 and ATSah_0_1G42560 and ATSah_0_1G60130 and ATSah_0_1G70900 and ATSah_0_2G15380 and ATSah_0_2G30860 and ATSah_0_3G30240 and ATSah_0_3G46130 and ATSah_0_4G14820 and AtCg00070 and AtCg00080 and AtCg00220 and AtCg00270 and AtCg00300 and AtCg00550 and AtCg00560 and AtCg00570 and AtCg00580 and AtCg00690 and AtCg00700

1529. photosystem II (PSII_h_EXP_896), EC 1.10.3.9
   2 H2O, water [chloroplast] + 4 H+, proton [chloroplast] + 4 Photon [chloroplast] + 2 Plastoquinone-9 [chloroplast] + 0.0101535 prot_G00236 [chloroplast] + 0.00851752 prot_G00247 [chloroplast] + 0.0043989 prot_G00294 [chloroplast] + 0.00585607 prot_G00357 [chloroplast] + 0.00411388 prot_G00602 [chloroplast] + 0.00354605 prot_G00645 [chloroplast] + 0.00334461 prot_G00899 [chloroplast] + 0.0105954 prot_G00948 [chloroplast] + 0.00747528 prot_G01087 [chloroplast] + 0.0118793 prot_G01662 [chloroplast] + 0.0033811 prot_G01701 [chloroplast] + 0.0170967 prot_G01712 [chloroplast] + 0.0266649 prot_G01748 [chloroplast] + 0.0144323 prot_P56761 [chloroplast] + 0.00342562 prot_P56779 [chloroplast] + 0.00150243 prot_P56781 [chloroplast] + 0.0025454 prot_P56782 [chloroplast] + 0.00239724 prot_P56790 [chloroplast] + 0.00163125 prot_P60129 [chloroplast] + 0.00139477 prot_P61839 [chloroplast] + 0.00161446 prot_P62095 [chloroplast] + 0.00152104 prot_P62100 [chloroplast] + 0.00138054 prot_P62109 [chloroplast] + 0.00172321 prot_P62113 [chloroplast] → O2, oxygen [chloroplast] + 4 H+, proton [thylakoidLumen] + 2 Plastoquinol-9 [chloroplast]
   Genes: ATSah_0_CG10150 and ATSah_0_CG10210 and ATSah_0_CG10880 and ATSah_0_CG10890 and ATSah_0_1G15510 and ATSah_0_1G42560 and ATSah_0_1G60130 and ATSah_0_1G70900 and ATSah_0_2G15380 and ATSah_0_2G30860 and ATSah_0_3G30240 and ATSah_0_3G46130 and ATSah_0_4G14820 and AtCg00070 and AtCg00080 and AtCg00220 and AtCg00270 and AtCg00300 and AtCg00550 and AtCg00560 and AtCg00570 and AtCg00580 and AtCg00690 and AtCg00700